KBase model GCF_000179915.2: Nicotinate and nicotinamide metabolism
Organism: Terriglobus saanensis SP1PR4
12 reactions and 11 genes.
The model file names no subsystems; reactions are grouped by the subsystem or pathway that their identifiers have in BiGG, VMH, KEGG or MetaCyc, so a group may be only a fragment of its pathway.

- Phosphate + N-Ribosylnicotinamide ⇌ H+ + Nicotinamide + Ribose 1-phosphate in the cytosol. N-Ribosylnicotinamide:orthophosphate ribosyltransferase (EC 2.4.2.1), encoded by ACIPR4_RS03225.
- H2O + Nicotinamide → NH3 + Niacin in the cytosol. Nicotinamide amidohydrolase (EC 3.5.1.19, 3.5.1.4), encoded by ACIPR4_RS14770.
- Phosphate + Nicotinate D-ribonucleoside ⇌ H+ + Niacin + Ribose 1-phosphate in the cytosol. Nicotinate D-ribonucleoside:orthophosphate ribosyltransferase (EC 2.4.2.1), encoded by ACIPR4_RS03225.
- PPi + Nicotinate ribonucleotide ⇌ PRPP + Niacin in the cytosol. Nicotinate D-ribonucleotide:diphosphate phosphoribosyltransferase (EC 2.4.2.11), encoded by ACIPR4_RS03255.
- H+ + PRPP + Quinolinate → CO2 + PPi + Nicotinate ribonucleotide in the cytosol. Nicotinate-nucleotide:pyrophosphate phosphoribosyltransferase (carboxylating) (EC 2.4.2.19), encoded by ACIPR4_RS21190 and ACIPR4_RS02595.
- ATP + Nicotinate ribonucleotide ⇌ PPi + Deamido-NAD in the cytosol. ATP:nicotinamide-nucleotide adenylyltransferase (EC 2.7.7.1, 2.7.7.18), encoded by ACIPR4_RS20440.
- H2O + ATP + L-Glutamine + Deamido-NAD → NAD + PPi + AMP + L-Glutamate + 2 H+ in the cytosol. Deamido-NAD+:L-glutamine amido-ligase (AMP-forming) (EC 6.3.5.1), encoded by ACIPR4_RS12705.
- ATP + NH3 + Deamido-NAD → NAD + PPi + AMP + 2 H+ in the cytosol. deamido-NAD+:ammonia ligase (AMP-forming) (EC 6.3.1.5, 6.3.5.1), encoded by ACIPR4_RS12705.
- NAD + NADPH ⇌ NADH + NADP in the cytosol. NADPH:NAD+ oxidoreductase (B-specific) (EC 1.6.1.1, 1.6.1.2, 1.6.1.3), encoded by ACIPR4_RS17570.
- ATP + NAD ⇌ NADP + ADP + H+ in the cytosol. ATP:NAD+ 2'-phosphotransferase (EC 2.7.1.23), encoded by ACIPR4_RS07155.
- O2 + L-Aspartate → H2O2 + H+ + Iminoaspartate in the cytosol. L-aspartate:oxygen oxidoreductase (EC 1.4.3.16), encoded by ACIPR4_RS21195.
- Glycerone-phosphate + Iminoaspartate → 2 H2O + Phosphate + Quinolinate in the cytosol. glycerone phosphate:iminosuccinate alkyltransferase (cyclizing) (EC 2.5.1.72), encoded by ACIPR4_RS21200.

Genes: ACIPR4_RS21200, ACIPR4_RS12705, ACIPR4_RS21190, ACIPR4_RS02595, ACIPR4_RS14770, ACIPR4_RS20440, ACIPR4_RS03225, ACIPR4_RS17570, ACIPR4_RS03255, ACIPR4_RS07155, ACIPR4_RS21195